Arginine and proline metabolism in an organism or community that the file does not name
Subsystem of ModelinRefCondition_cgly_c (bgoli/cbmpy-dev), a genome-scale metabolic model of an organism or community that the file does not name. It holds 34 reactions.
The model file names no subsystems; reactions are grouped by the subsystem or pathway that their identifiers have in BiGG, VMH, KEGG or MetaCyc, so a group may be only a fragment of its pathway.

1. L-hydroxyproline reductase (NADP), EC 1.5.1.12, 1.5.1.2
   2 H+ + NADPH + L-1-Pyrroline-3-hydroxy-5-carboxylate ⇌ NADP+ + trans-4-Hydroxy-L-proline  (cytosol)

2. L-hydroxyproline reductase (NAD), EC 1.5.1.12, 1.5.1.2
   2 H+ + NADH + L-1-Pyrroline-3-hydroxy-5-carboxylate ⇌ NAD+ + trans-4-Hydroxy-L-proline  (cytosol)

3. L-Proline,2-oxoglutarate:oxygen oxidoreductase (4-hydroxylating) (ER), EC 1.14.11, 1.14.11.2
   O2 + L-Proline + 2-Oxoglutarate ⇌ Succinate + CO2 + trans-4-Hydroxy-L-proline  (cytosol)

4. Carbamate kinase
   ATP + CO2 + Ammonium → ADP + 2 H+ + Carbamoyl phosphate  (cytosol)

5. ornithine carbamoyltransferase, EC 2.1.3.3
   Carbamoyl phosphate + Ornithine ⇌ H+ + Phosphate + L-Citrulline  (cytosol)

6. argininosuccinate synthase, EC 6.3.4.5
   ATP + L-Aspartate + L-Citrulline → H+ + Diphosphate + AMP + N(omega)-(L-Arginino)succinate  (cytosol)

7. argininosuccinate lyase, EC 4.3.2.1
   N(omega)-(L-Arginino)succinate ⇌ Fumarate + L-Arginine  (cytosol)

8. arginine decarboxylase, EC 4.1.1.19
   H+ + L-Arginine → CO2 + Agmatine  (cytosol)

9. agmatinase, EC 3.5.3.11
   H2O + Agmatine → Putrescine + Urea  (cytosol)

10. spermidine synthase, EC 2.5.1.16
   Putrescine + S-Adenosylmethioninamine → H+ + 5-Methylthioadenosine + Spermidine  (cytosol)

11. 5'-methylthioadenosine phosphorylase, EC 2.4.2.28
   Phosphate + 5-Methylthioadenosine → Adenine + 5-Methylthio-5-deoxy-D-ribose 1-phosphate  (cytosol)

12. 5-methylthioribose-1-phosphate isomerase, EC 5.3.1.23
   5-Methylthio-5-deoxy-D-ribose 1-phosphate → 5-Methylthio-5-deoxy-D-ribulose 1-phosphate  (cytosol)

13. amidase, EC 3.5.1.4
   H2O + 4-Guanidinobutanamide → Ammonium + 4-Guanidinobutanoate  (cytosol)

14. 4 Guanidinobutanoate, EC 1.2.1.54
   4-Guanidinobutanal + NAD+ + H2O ⇌ 4-Guanidinobutanoate + NADH + H+  (cytosol)

15. 4-Guanidinobutanoate amidinohydrolase, EC 3.5.3.7
   4-Guanidinobutanoate + H2O → 4-Aminobutanoate + Urea  (cytosol)

16. 4-aminobutyrate transaminase, EC 2.6.1.19
   4-Aminobutanoate + 2-Oxoglutarate → L-Glutamate + Succinic semialdehyde  (cytosol)

17. N-acetylglutamate synthase, EC 2.3.1.1
   Acetyl-CoA + L-Glutamate → H+ + N-Acetyl-L-glutamate + CoA  (cytosol)

18. acetylglutamate kinase, EC 2.7.2.8
   ATP + N-Acetyl-L-glutamate → ADP + N-Acetyl-L-glutamyl 5-phosphate  (cytosol)

19. N-acetyl-g-glutamyl-phosphate reductase, EC 1.2.1.38
   NADP+ + Phosphate + N-Acetyl-L-glutamate 5-semialdehyde ⇌ H+ + NADPH + N-Acetyl-L-glutamyl 5-phosphate  (cytosol)

20. acetylornithine transaminase, EC 2.6.1.11
   N2-Acetyl-L-ornithine + 2-Oxoglutarate ⇌ L-Glutamate + N-Acetyl-L-glutamate 5-semialdehyde  (cytosol)

21. glutamate 5-kinase, EC 2.7.2.11
   ATP + L-Glutamate → ADP + L-Glutamate 5-phosphate  (cytosol)

22. glutamate-5-semialdehyde dehydrogenase, EC 1.2.1.41
   H+ + NADPH + L-Glutamate 5-phosphate → NADP+ + Phosphate + L-Glutamate 5-semialdehyde  (cytosol)

23. L-glutamate 5-semialdehyde dehydratase (spontaneous)
   L-Glutamate 5-semialdehyde → H+ + H2O + 1-Pyrroline-5-carboxylate  (cytosol)

24. pyrroline-5-carboxylate reductase(nadph), EC 1.5.1.2
   2 H+ + NADPH + 1-Pyrroline-5-carboxylate → NADP+ + L-Proline  (cytosol)

25. Proline dehydrogenase, EC 1.5.-.-, 1.5.99.8
   FAD [cytosol] + L-Proline [cytosol] → H+ [cytosol] + FADH2 [extracellular space] + 1-Pyrroline-5-carboxylate [cytosol]

26. 1-pyrroline-5-carboxylate dehydrogenase, EC 1.2.1.88, 1.5.1.12
   NAD+ + 2 H2O + 1-Pyrroline-5-carboxylate → H+ + NADH + L-Glutamate  (cytosol)

27. pyrroline-5-carboxylate reductase(nadh), EC 1.5.1.2, 1.5.99.8
   2 H+ + NADH + 1-Pyrroline-5-carboxylate → NAD+ + L-Proline  (cytosol)

28. N4-Acetylaminobutanal_NAD+ oxidoreductase, EC 1.2.1.3
   NAD+ + H2O + N4-Acetylaminobutanal → 2 H+ + NADH + 4-Acetamidobutanoate  (cytosol)

29. ornithine transaminase, EC 2.6.1.13
   2-Oxoglutarate + Ornithine → L-Glutamate + L-Glutamate 5-semialdehyde  (cytosol)

30. Aminobutyraldehyde dehydrogenase, EC 1.2.1.-, 1.2.1.19, 1.2.1.3
   NAD+ + H2O + 4-Aminobutanal → 2 H+ + NADH + 4-Aminobutanoate  (cytosol)

31. adenosylmethionine decarboxylase, EC 4.1.1.50
   H+ + S-Adenosyl-L-methionine → CO2 + S-Adenosylmethioninamine  (cytosol)

32. carbamoyl-phosphate synthase (glutamine-hydrolysing), EC 6.3.5.5
   2 ATP + H2O + Bicarbonate + L-Glutamine → 2 ADP + 2 H+ + Phosphate + L-Glutamate + Carbamoyl phosphate  (cytosol)

33. L-1-pyrroline-3-hydroxy-5-carboxylate dehydrogenase, EC 1.2.1.88, 1.5.1, 1.5.1.12
   NAD+ + 2 H2O + L-1-Pyrroline-3-hydroxy-5-carboxylate → H+ + NADH + L-erythro-4-Hydroxyglutamate  (cytosol)

34. L-erythro-4-Hydroxyglutamate_2-oxoglutarate aminotransferase, EC 2.6.1.23
   2-Oxoglutarate + L-erythro-4-Hydroxyglutamate → L-Glutamate + 4-Hydroxy-2-oxoglutarate  (cytosol)